One subsystem of Model Exported from COBRA Toolbox (emilpaulitz/PCM), a genome-scale metabolic model of Arabidopsis thaliana: 210 reactions (part 1 of 2).

- [FA0101] FA 16:0 [outerChloroplastEnvelopeMembrane] → FA 16:0 chain [chloroplast] + fatty acid backbone [chloroplast]. SLIME reaction, no gene assigned.
- FA 16:0 chain + FA 16:1(7Z) chain + FA 16:2(7Z,10Z) chain + FA 16:3(7Z,10Z,13Z) chain + FA 18:0 chain + FA 18:1(9Z) chain + FA 18:2(9Z,12Z) chain + FA 18:3(9Z,12Z,15Z) chain + Chlorophyll-a chain + Chlorophyll-b chain + Phytyl chain → Lipid chain in the chloroplast. SLIME reaction [lipid pseudoreaction - chain], no gene assigned.
- Lipid backbone + Lipid chain → Lipid in the chloroplast. SLIME reaction [merge], no gene assigned.
- CDP-DG C34 backbone + Chlorophyll backbone + DG backbone + DGDG backbone + fatty acid backbone + LPA backbone + MGDG backbone + MGMG backbone + PA backbone + PC backbone + PG backbone + PGP backbone + SQDG backbone + TG backbone → Lipid backbone in the chloroplast. SLIME reaction [lipid pseudoreaction - backbone], no gene assigned.
- [FA0101] FA 18:0 [outerChloroplastEnvelopeMembrane] → FA 18:0 chain [chloroplast] + fatty acid backbone [chloroplast]. SLIME reaction, no gene assigned.
- [FA0101] FA 18:1(9Z) [outerChloroplastEnvelopeMembrane] → FA 18:1(9Z) chain [chloroplast] + fatty acid backbone [chloroplast]. SLIME reaction, no gene assigned.
- [GL0201] DG(16:0/16:0) [chloroplastMembrane] → 2 FA 16:0 chain [chloroplast] + DG backbone [chloroplast]. SLIME reaction, no gene assigned.
- DG backbone + DG backbone + DG backbone → DG backbone in the chloroplast. SLIME reaction, no gene assigned.
- [GL0201] DG(18:1(9Z)/16:0), prokaryotic [chloroplastMembrane] → FA 16:0 chain [chloroplast] + FA 18:1(9Z) chain [chloroplast] + DG backbone [chloroplast]. SLIME reaction, no gene assigned.
- [GP1005] LPA(16:0/0:0) [chloroplastMembrane] → FA 16:0 chain [chloroplast] + LPA backbone [chloroplast]. SLIME reaction, no gene assigned.
- [GP1005] LPA(18:1(9Z)/0:0), prokaryotic [chloroplastMembrane] → FA 18:1(9Z) chain [chloroplast] + LPA backbone [chloroplast]. SLIME reaction, no gene assigned.
- [GP1001] PA(16:0/16:0) [chloroplastMembrane] → 2 FA 16:0 chain [chloroplast] + PA backbone [chloroplast]. SLIME reaction, no gene assigned.
- PA backbone + PA backbone + PA backbone → PA backbone in the chloroplast. SLIME reaction, no gene assigned.
- [GP1001] PA(18:1(9Z)/16:0), prokaryotic [chloroplastMembrane] → FA 16:0 chain [chloroplast] + FA 18:1(9Z) chain [chloroplast] + PA backbone [chloroplast]. SLIME reaction, no gene assigned.
- [GP0101] PC(16:0/18:2(9Z,12Z)) [outerChloroplastEnvelopeMembrane] → FA 16:0 chain [chloroplast] + FA 18:2(9Z,12Z) chain [chloroplast] + PC backbone [chloroplast]. SLIME reaction, no gene assigned.
- PC backbone + PC backbone → PC backbone in the chloroplast. SLIME reaction, no gene assigned.
- [GP0101] PC(18:1(9Z)_18:2(9Z,12Z)) [outerChloroplastEnvelopeMembrane] → FA 18:1(9Z) chain [chloroplast] + FA 18:2(9Z,12Z) chain [chloroplast] + PC backbone [chloroplast]. SLIME reaction, no gene assigned.
- [GP0101] PC(18:2(9Z,12Z)/18:2(9Z,12Z)) [outerChloroplastEnvelopeMembrane] → 2 FA 18:2(9Z,12Z) chain [chloroplast] + PC backbone [chloroplast]. SLIME reaction, no gene assigned.
- [GP1001] PA(16:0/18:2(9Z,12Z)), eukaryotic [chloroplastMembrane] → FA 16:0 chain [chloroplast] + FA 18:2(9Z,12Z) chain [chloroplast] + PA backbone [chloroplast]. SLIME reaction, no gene assigned.
- [GP1001] PA(18:1(9Z)_18:2(9Z,12Z)) [chloroplastMembrane] → FA 18:1(9Z) chain [chloroplast] + FA 18:2(9Z,12Z) chain [chloroplast] + PA backbone [chloroplast]. SLIME reaction, no gene assigned.
- [GP1001] PA(18:2(9Z,12Z)/18:2(9Z,12Z)) [chloroplastMembrane] → 2 FA 18:2(9Z,12Z) chain [chloroplast] + PA backbone [chloroplast]. SLIME reaction, no gene assigned.
- [GL0201] DG(16:0/18:2(9Z,12Z)), eukaryotic [chloroplastMembrane] → FA 16:0 chain [chloroplast] + FA 18:2(9Z,12Z) chain [chloroplast] + DG backbone [chloroplast]. SLIME reaction, no gene assigned.
- [GL0201] DG(18:1(9Z)_18:2(9Z,12Z)) [chloroplastMembrane] → FA 18:1(9Z) chain [chloroplast] + FA 18:2(9Z,12Z) chain [chloroplast] + DG backbone [chloroplast]. SLIME reaction, no gene assigned.
- [GL0201] DG(18:2(9Z,12Z)/18:2(9Z,12Z)) [chloroplastMembrane] → 2 FA 18:2(9Z,12Z) chain [chloroplast] + DG backbone [chloroplast]. SLIME reaction, no gene assigned.
- [GL0501] MGDG(16:0/16:0) [chloroplastMembrane] → 2 FA 16:0 chain [chloroplast] + MGDG C32 backbone [chloroplast]. SLIME reaction, no gene assigned.
- MGDG C32 backbone + MGDG C34 backbone + MGDG C36 backbone → MGDG backbone in the chloroplast. SLIME reaction, no gene assigned.
- [GL0501] MGDG(16:0/16:1(7Z)) [chloroplastMembrane] → FA 16:0 chain [chloroplast] + FA 16:1(7Z) chain [chloroplast] + MGDG C32 backbone [chloroplast]. SLIME reaction, no gene assigned.
- [GL0501] MGDG(16:1(7Z)/16:1(7Z)) [chloroplastMembrane] → 2 FA 16:1(7Z) chain [chloroplast] + MGDG C32 backbone [chloroplast]. SLIME reaction, no gene assigned.
- [GL0501] MGDG(16:0/16:2(7Z,10Z)) [chloroplastMembrane] → FA 16:0 chain [chloroplast] + FA 16:2(7Z,10Z) chain [chloroplast] + MGDG C32 backbone [chloroplast]. SLIME reaction, no gene assigned.
- [GL0501] MGDG(16:1(7Z)/16:2(7Z,10Z)) [chloroplastMembrane] → FA 16:1(7Z) chain [chloroplast] + FA 16:2(7Z,10Z) chain [chloroplast] + MGDG C32 backbone [chloroplast]. SLIME reaction, no gene assigned.
- [GL0501] MGDG(16:0/16:3(7Z,10Z,13Z)) [chloroplastMembrane] → FA 16:0 chain [chloroplast] + FA 16:3(7Z,10Z,13Z) chain [chloroplast] + MGDG C32 backbone [chloroplast]. SLIME reaction, no gene assigned.
- [GL0501] MGDG(16:2(7Z,10Z)/16:2(7Z,10Z)) [chloroplastMembrane] → 2 FA 16:2(7Z,10Z) chain [chloroplast] + MGDG C32 backbone [chloroplast]. SLIME reaction, no gene assigned.
- [GL0501] MGDG(16:2(7Z,10Z)/16:3(7Z,10Z,13Z)) [chloroplastMembrane] → FA 16:2(7Z,10Z) chain [chloroplast] + FA 16:3(7Z,10Z,13Z) chain [chloroplast] + MGDG C32 backbone [chloroplast]. SLIME reaction, no gene assigned.
- [GL0501] MGDG(18:1(9Z)/16:0), prokaryotic [chloroplastMembrane] → FA 16:0 chain [chloroplast] + FA 18:1(9Z) chain [chloroplast] + MGDG C34 backbone [chloroplast]. SLIME reaction, no gene assigned.
- [GL0501] MGDG(18:1(9Z)/16:1(7Z)), prokaryotic [chloroplastMembrane] → FA 16:1(7Z) chain [chloroplast] + FA 18:1(9Z) chain [chloroplast] + MGDG C34 backbone [chloroplast]. SLIME reaction, no gene assigned.
- [GL0501] MGDG(18:0/16:2(7Z,10Z)), prokaryotic [chloroplastMembrane] → FA 16:2(7Z,10Z) chain [chloroplast] + FA 18:0 chain [chloroplast] + MGDG C34 backbone [chloroplast]. SLIME reaction, no gene assigned.
- [GL0501] MGDG(18:2(9Z,12Z)/16:1(7Z)), prokaryotic [chloroplastMembrane] → FA 16:1(7Z) chain [chloroplast] + FA 18:2(9Z,12Z) chain [chloroplast] + MGDG C34 backbone [chloroplast]. SLIME reaction, no gene assigned.
- [GL0501] MGDG(18:1(9Z)/16:2(7Z,10Z)), prokaryotic [chloroplastMembrane] → FA 16:2(7Z,10Z) chain [chloroplast] + FA 18:1(9Z) chain [chloroplast] + MGDG C34 backbone [chloroplast]. SLIME reaction, no gene assigned.
- [GL0501] MGDG(18:0/16:3(7Z,10Z,13Z)), prokaryotic [chloroplastMembrane] → FA 16:3(7Z,10Z,13Z) chain [chloroplast] + FA 18:0 chain [chloroplast] + MGDG C34 backbone [chloroplast]. SLIME reaction, no gene assigned.
- [GL0501] MGDG(18:2(9Z,12Z)/16:2(7Z,10Z)), prokaryotic [chloroplastMembrane] → FA 16:2(7Z,10Z) chain [chloroplast] + FA 18:2(9Z,12Z) chain [chloroplast] + MGDG C34 backbone [chloroplast]. SLIME reaction, no gene assigned.
- [GL0501] MGDG(18:1(9Z)/16:3(7Z,10Z,13Z)), prokaryotic [chloroplastMembrane] → FA 16:3(7Z,10Z,13Z) chain [chloroplast] + FA 18:1(9Z) chain [chloroplast] + MGDG C34 backbone [chloroplast]. SLIME reaction, no gene assigned.
- [GL0501] MGDG(18:2(9Z,12Z)/16:3(7Z,10Z,13Z)), prokaryotic [chloroplastMembrane] → FA 16:3(7Z,10Z,13Z) chain [chloroplast] + FA 18:2(9Z,12Z) chain [chloroplast] + MGDG C34 backbone [chloroplast]. SLIME reaction, no gene assigned.
- [GL0501] MGDG(18:3(9Z,12Z,15Z)/16:2(7Z,10Z)), prokaryotic [chloroplastMembrane] → FA 16:2(7Z,10Z) chain [chloroplast] + FA 18:3(9Z,12Z,15Z) chain [chloroplast] + MGDG C34 backbone [chloroplast]. SLIME reaction, no gene assigned.
- [GL0501] MGDG(18:3(9Z,12Z,15Z)/16:3(7Z,10Z,13Z)), prokaryotic [chloroplastMembrane] → FA 16:3(7Z,10Z,13Z) chain [chloroplast] + FA 18:3(9Z,12Z,15Z) chain [chloroplast] + MGDG C34 backbone [chloroplast]. SLIME reaction, no gene assigned.
- [GL0501] MGDG(18:0/18:2(9Z,12Z)) [chloroplastMembrane] → FA 18:0 chain [chloroplast] + FA 18:2(9Z,12Z) chain [chloroplast] + MGDG C36 backbone [chloroplast]. SLIME reaction, no gene assigned.
- [GL0501] MGDG(18:0/18:3(9Z,12Z,15Z)) [chloroplastMembrane] → FA 18:0 chain [chloroplast] + FA 18:3(9Z,12Z,15Z) chain [chloroplast] + MGDG C36 backbone [chloroplast]. SLIME reaction, no gene assigned.
- [GL0501] MGDG(18:1(9Z)/18:2(9Z,12Z)) [chloroplastMembrane] → FA 18:1(9Z) chain [chloroplast] + FA 18:2(9Z,12Z) chain [chloroplast] + MGDG C36 backbone [chloroplast]. SLIME reaction, no gene assigned.
- [GL0501] MGDG(18:1(9Z)/18:3(9Z,12Z,15Z)) [chloroplastMembrane] → FA 18:1(9Z) chain [chloroplast] + FA 18:3(9Z,12Z,15Z) chain [chloroplast] + MGDG C36 backbone [chloroplast]. SLIME reaction, no gene assigned.
- [GL0501] MGDG(18:2(9Z,12Z)/18:2(9Z,12Z)) [chloroplastMembrane] → 2 FA 18:2(9Z,12Z) chain [chloroplast] + MGDG C36 backbone [chloroplast]. SLIME reaction, no gene assigned.
- [GL0501] MGDG(18:2(9Z,12Z)_18:3(9Z,12Z,15Z)) [chloroplastMembrane] → FA 18:2(9Z,12Z) chain [chloroplast] + FA 18:3(9Z,12Z,15Z) chain [chloroplast] + MGDG C36 backbone [chloroplast]. SLIME reaction, no gene assigned.
- [GL0501] MGDG(18:3(9Z,12Z,15Z)/18:3(9Z,12Z,15Z)) [chloroplastMembrane] → 2 FA 18:3(9Z,12Z,15Z) chain [chloroplast] + MGDG C36 backbone [chloroplast]. SLIME reaction, no gene assigned.
- [GL0501] MGDG(16:0/18:2(9Z,12Z)), eukaryotic [chloroplastMembrane] → FA 16:0 chain [chloroplast] + FA 18:2(9Z,12Z) chain [chloroplast] + MGDG C34 backbone [chloroplast]. SLIME reaction, no gene assigned.
- [GL0501] MGDG(16:0/18:3(9Z,12Z,15Z)), eukaryotic [chloroplastMembrane] → FA 16:0 chain [chloroplast] + FA 18:3(9Z,12Z,15Z) chain [chloroplast] + MGDG C34 backbone [chloroplast]. SLIME reaction, no gene assigned.
- [GL0501] DGDG(16:0/16:0) [chloroplastMembrane] → 2 FA 16:0 chain [chloroplast] + DGDG C32 backbone [chloroplast]. SLIME reaction, no gene assigned.
- DGDG C32 backbone + DGDG C34 backbone + DGDG C36 backbone → DGDG backbone in the chloroplast. SLIME reaction, no gene assigned.
- [GL0501] DGDG(16:0_16:1(7Z)) [chloroplastMembrane] → FA 16:0 chain [chloroplast] + FA 16:1(7Z) chain [chloroplast] + DGDG C32 backbone [chloroplast]. SLIME reaction, no gene assigned.
- [GL0501] DGDG(16:1(7Z)/16:1(7Z)) [chloroplastMembrane] → 2 FA 16:1(7Z) chain [chloroplast] + DGDG C32 backbone [chloroplast]. SLIME reaction, no gene assigned.
- [GL0501] DGDG(16:1(7Z)_16:2(7Z,10Z)) [chloroplastMembrane] → FA 16:1(7Z) chain [chloroplast] + FA 16:2(7Z,10Z) chain [chloroplast] + DGDG C32 backbone [chloroplast]. SLIME reaction, no gene assigned.
- [GL0501] DGDG(16:2(7Z,10Z)/16:2(7Z,10Z)) [chloroplastMembrane] → 2 FA 16:2(7Z,10Z) chain [chloroplast] + DGDG C32 backbone [chloroplast]. SLIME reaction, no gene assigned.
- [GL0501] DGDG(16:2(7Z,10Z)/16:3(7Z,10Z,13Z)) [chloroplastMembrane] → FA 16:2(7Z,10Z) chain [chloroplast] + FA 16:3(7Z,10Z,13Z) chain [chloroplast] + DGDG C32 backbone [chloroplast]. SLIME reaction, no gene assigned.
- [GL0501] DGDG(18:1(9Z)_18:2(9Z,12Z)) [chloroplastMembrane] → FA 18:1(9Z) chain [chloroplast] + FA 18:2(9Z,12Z) chain [chloroplast] + DGDG C36 backbone [chloroplast]. SLIME reaction, no gene assigned.
- [GL0501] DGDG(18:2(9Z,12Z)/18:2(9Z,12Z)) [chloroplastMembrane] → 2 FA 18:2(9Z,12Z) chain [chloroplast] + DGDG C36 backbone [chloroplast]. SLIME reaction, no gene assigned.
- [GL0501] DGDG(18:2(9Z,12Z)_18:3(9Z,12Z,15Z)) [chloroplastMembrane] → FA 18:2(9Z,12Z) chain [chloroplast] + FA 18:3(9Z,12Z,15Z) chain [chloroplast] + DGDG C36 backbone [chloroplast]. SLIME reaction, no gene assigned.
- [GL0501] DGDG(18:3(9Z,12Z,15Z)/18:3(9Z,12Z,15Z)) [chloroplastMembrane] → 2 FA 18:3(9Z,12Z,15Z) chain [chloroplast] + DGDG C36 backbone [chloroplast]. SLIME reaction, no gene assigned.
- [GL0501] DGDG(16:0/18:2(9Z,12Z)), eukaryotic [chloroplastMembrane] → FA 16:0 chain [chloroplast] + FA 18:2(9Z,12Z) chain [chloroplast] + DGDG C34 backbone [chloroplast]. SLIME reaction, no gene assigned.
- [GL0501] DGDG(16:0/18:3(9Z,12Z,15Z)), eukaryotic [chloroplastMembrane] → FA 16:0 chain [chloroplast] + FA 18:3(9Z,12Z,15Z) chain [chloroplast] + DGDG C34 backbone [chloroplast]. SLIME reaction, no gene assigned.
- [GL0501] DGDG(18:1(9Z)/16:0), prokaryotic [chloroplastMembrane] → FA 16:0 chain [chloroplast] + FA 18:1(9Z) chain [chloroplast] + DGDG C34 backbone [chloroplast]. SLIME reaction, no gene assigned.
- [GL0501] DGDG(18:1(9Z)/16:1(7Z)), prokaryotic [chloroplastMembrane] → FA 16:1(7Z) chain [chloroplast] + FA 18:1(9Z) chain [chloroplast] + DGDG C34 backbone [chloroplast]. SLIME reaction, no gene assigned.
- [GL0501] DGDG(18:2(9Z,12Z)/16:0), prokaryotic [chloroplastMembrane] → FA 16:0 chain [chloroplast] + FA 18:2(9Z,12Z) chain [chloroplast] + DGDG C34 backbone [chloroplast]. SLIME reaction, no gene assigned.
- [GL0501] DGDG(18:2(9Z,12Z)/16:1(7Z)), prokaryotic [chloroplastMembrane] → FA 16:1(7Z) chain [chloroplast] + FA 18:2(9Z,12Z) chain [chloroplast] + DGDG C34 backbone [chloroplast]. SLIME reaction, no gene assigned.
- [GL0501] DGDG(18:1(9Z)/16:2(7Z,10Z)), prokaryotic [chloroplastMembrane] → FA 16:2(7Z,10Z) chain [chloroplast] + FA 18:1(9Z) chain [chloroplast] + DGDG C34 backbone [chloroplast]. SLIME reaction, no gene assigned.
- [GL0501] DGDG(18:3(9Z,12Z,15Z)/16:0), prokaryotic [chloroplastMembrane] → FA 16:0 chain [chloroplast] + FA 18:3(9Z,12Z,15Z) chain [chloroplast] + DGDG C34 backbone [chloroplast]. SLIME reaction, no gene assigned.
- [GL0501] DGDG(18:2(9Z,12Z)/16:2(7Z,10Z)), prokaryotic [chloroplastMembrane] → FA 16:2(7Z,10Z) chain [chloroplast] + FA 18:2(9Z,12Z) chain [chloroplast] + DGDG C34 backbone [chloroplast]. SLIME reaction, no gene assigned.
- [GL0501] DGDG(18:2(9Z,12Z)/16:3(7Z,10Z,13Z)), prokaryotic [chloroplastMembrane] → FA 16:3(7Z,10Z,13Z) chain [chloroplast] + FA 18:2(9Z,12Z) chain [chloroplast] + DGDG C34 backbone [chloroplast]. SLIME reaction, no gene assigned.
- [GL0501] DGDG(18:3(9Z,12Z,15Z)/16:2(7Z,10Z)), prokaryotic [chloroplastMembrane] → FA 16:2(7Z,10Z) chain [chloroplast] + FA 18:3(9Z,12Z,15Z) chain [chloroplast] + DGDG C34 backbone [chloroplast]. SLIME reaction, no gene assigned.
- [GL0501] DGDG(18:3(9Z,12Z,15Z)/16:3(7Z,10Z,13Z)), prokaryotic [chloroplastMembrane] → FA 16:3(7Z,10Z,13Z) chain [chloroplast] + FA 18:3(9Z,12Z,15Z) chain [chloroplast] + DGDG C34 backbone [chloroplast]. SLIME reaction, no gene assigned.
- [GP0401] PG(18:1(9Z)/16:0), prokaryotic [chloroplastMembrane] → FA 16:0 chain [chloroplast] + FA 18:1(9Z) chain [chloroplast] + PG backbone [chloroplast]. SLIME reaction, no gene assigned.
- [GP0401] PG(18:1(9Z)/16:1(3E)), prokaryotic [chloroplastMembrane] → FA 16:1(7Z) chain [chloroplast] + FA 18:1(9Z) chain [chloroplast] + PG backbone [chloroplast]. SLIME reaction, no gene assigned.
- [GP0401] PG(18:2(9Z,12Z)/16:1(3E)), prokaryotic [chloroplastMembrane] → FA 16:1(7Z) chain [chloroplast] + FA 18:2(9Z,12Z) chain [chloroplast] + PG backbone [chloroplast]. SLIME reaction, no gene assigned.
- [GP0401] PG(18:3(9Z,12Z,15Z)/16:1(3E)), prokaryotic [chloroplastMembrane] → FA 16:1(7Z) chain [chloroplast] + FA 18:3(9Z,12Z,15Z) chain [chloroplast] + PG backbone [chloroplast]. SLIME reaction, no gene assigned.
- [GP0501] PGP(18:1(9Z)/16:0), prokaryotic [chloroplastMembrane] → FA 16:0 chain [chloroplast] + FA 18:1(9Z) chain [chloroplast] + PGP backbone [chloroplast]. SLIME reaction, no gene assigned.
- [GP1301] CDP-DG(18:1(9Z)/16:0), prokaryotic [chloroplastMembrane] → FA 16:0 chain [chloroplast] + FA 18:1(9Z) chain [chloroplast] + CDP-DG C34 backbone [chloroplast]. SLIME reaction, no gene assigned.
- [GL0501] SQDG(16:0/18:2(9Z,12Z)), eukaryotic [chloroplastMembrane] → FA 16:0 chain [chloroplast] + FA 18:2(9Z,12Z) chain [chloroplast] + SQDG backbone [chloroplast]. SLIME reaction, no gene assigned.
- [GL0501] SQDG(16:0/18:3(9Z,12Z,15Z)), eukaryotic [chloroplastMembrane] → FA 16:0 chain [chloroplast] + FA 18:3(9Z,12Z,15Z) chain [chloroplast] + SQDG backbone [chloroplast]. SLIME reaction, no gene assigned.
- [GL0501] SQDG(18:1(9Z)/16:0), prokaryotic [chloroplastMembrane] → FA 16:0 chain [chloroplast] + FA 18:1(9Z) chain [chloroplast] + SQDG backbone [chloroplast]. SLIME reaction, no gene assigned.
- [GL0501] SQDG(18:2(9Z,12Z)/16:0), prokaryotic [chloroplastMembrane] → FA 16:0 chain [chloroplast] + FA 18:2(9Z,12Z) chain [chloroplast] + SQDG backbone [chloroplast]. SLIME reaction, no gene assigned.
- [GL0501] SQDG(18:3(9Z,12Z,15Z)/16:0), prokaryotic [chloroplastMembrane] → FA 16:0 chain [chloroplast] + FA 18:3(9Z,12Z,15Z) chain [chloroplast] + SQDG backbone [chloroplast]. SLIME reaction, no gene assigned.
- [GL0401] MGMG(0:0/16:2(7Z,10Z)) → FA 16:2(7Z,10Z) chain + MGMG backbone in the chloroplast. SLIME reaction, no gene assigned.
- [GL0401] MGMG(0:0/16:3(7Z,10Z,13Z)) → FA 16:3(7Z,10Z,13Z) chain + MGMG backbone in the chloroplast. SLIME reaction, no gene assigned.
- [GL0401] MGMG(0:0/18:2(9Z,12Z)) → FA 18:2(9Z,12Z) chain + MGMG backbone in the chloroplast. SLIME reaction, no gene assigned.
- [GL0401] MGMG(0:0/18:3(9Z,12Z,15Z)) → FA 18:3(9Z,12Z,15Z) chain + MGMG backbone in the chloroplast. SLIME reaction, no gene assigned.
- [GL0201] DG(16:1(7Z)_16:0) [chloroplastMembrane] → FA 16:0 chain [chloroplast] + FA 16:1(7Z) chain [chloroplast] + DG backbone [chloroplast]. SLIME reaction, no gene assigned.
- [GL0201] DG(16:1(7Z)/16:1(7Z)) [chloroplastMembrane] → 2 FA 16:1(7Z) chain [chloroplast] + DG backbone [chloroplast]. SLIME reaction, no gene assigned.
- [GL0201] DG(16:1(7Z)_16:2(7Z,10Z)) [chloroplastMembrane] → FA 16:1(7Z) chain [chloroplast] + FA 16:2(7Z,10Z) chain [chloroplast] + DG backbone [chloroplast]. SLIME reaction, no gene assigned.
- [GL0201] DG(16:2(7Z,10Z)/16:2(7Z,10Z)) [chloroplastMembrane] → 2 FA 16:2(7Z,10Z) chain [chloroplast] + DG backbone [chloroplast]. SLIME reaction, no gene assigned.
- [GL0201] DG(16:2(7Z,10Z)/16:3(7Z,10Z,13Z)) [chloroplastMembrane] → FA 16:2(7Z,10Z) chain [chloroplast] + FA 16:3(7Z,10Z,13Z) chain [chloroplast] + DG backbone [chloroplast]. SLIME reaction, no gene assigned.
- [GL0201] DG(18:2(9Z,12Z)_18:3(9Z,12Z,15Z)) [chloroplastMembrane] → FA 18:2(9Z,12Z) chain [chloroplast] + FA 18:3(9Z,12Z,15Z) chain [chloroplast] + DG backbone [chloroplast]. SLIME reaction, no gene assigned.
- [GL0201] DG(18:3(9Z,12Z,15Z)/18:3(9Z,12Z,15Z)) [chloroplastMembrane] → 2 FA 18:3(9Z,12Z,15Z) chain [chloroplast] + DG backbone [chloroplast]. SLIME reaction, no gene assigned.
- [GL0201] DG(16:0/18:3(9Z,12Z,15Z)), eukaryotic [chloroplastMembrane] → FA 16:0 chain [chloroplast] + FA 18:3(9Z,12Z,15Z) chain [chloroplast] + DG backbone [chloroplast]. SLIME reaction, no gene assigned.
- [GL0201] DG(18:1(9Z)/16:1(7Z)), prokaryotic [chloroplastMembrane] → FA 16:1(7Z) chain [chloroplast] + FA 18:1(9Z) chain [chloroplast] + DG backbone [chloroplast]. SLIME reaction, no gene assigned.
- [GL0201] DG(18:1(9Z)/16:2(7Z,10Z)), prokaryotic [chloroplastMembrane] → FA 16:2(7Z,10Z) chain [chloroplast] + FA 18:1(9Z) chain [chloroplast] + DG backbone [chloroplast]. SLIME reaction, no gene assigned.
- [GL0201] DG(18:2(9Z,12Z)/16:1(7Z)), prokaryotic [chloroplastMembrane] → FA 16:1(7Z) chain [chloroplast] + FA 18:2(9Z,12Z) chain [chloroplast] + DG backbone [chloroplast]. SLIME reaction, no gene assigned.
- [GL0201] DG(18:2(9Z,12Z)/16:2(7Z,10Z)), prokaryotic [chloroplastMembrane] → FA 16:2(7Z,10Z) chain [chloroplast] + FA 18:2(9Z,12Z) chain [chloroplast] + DG backbone [chloroplast]. SLIME reaction, no gene assigned.
- [GL0201] DG(18:2(9Z,12Z)/16:3(7Z,10Z,13Z)), prokaryotic [chloroplastMembrane] → FA 16:3(7Z,10Z,13Z) chain [chloroplast] + FA 18:2(9Z,12Z) chain [chloroplast] + DG backbone [chloroplast]. SLIME reaction, no gene assigned.
- [GL0201] DG(18:3(9Z,12Z,15Z)/16:2(7Z,10Z)), prokaryotic [chloroplastMembrane] → FA 16:2(7Z,10Z) chain [chloroplast] + FA 18:3(9Z,12Z,15Z) chain [chloroplast] + DG backbone [chloroplast]. SLIME reaction, no gene assigned.
- [GL0201] DG(18:3(9Z,12Z,15Z)/16:3(7Z,10Z,13Z)), prokaryotic [chloroplastMembrane] → FA 16:3(7Z,10Z,13Z) chain [chloroplast] + FA 18:3(9Z,12Z,15Z) chain [chloroplast] + DG backbone [chloroplast]. SLIME reaction, no gene assigned.
- [GL0301] TG(16:0/16:0/16:0) [plastoglobuli] → 3 FA 16:0 chain [chloroplast] + TG backbone [chloroplast]. SLIME reaction, no gene assigned.
- TG backbone + TG backbone + TG backbone + TG backbone → TG backbone in the chloroplast. SLIME reaction, no gene assigned.
- [GL0301] TG(16:0_16:0_16:1(7Z)) [plastoglobuli] → 2 FA 16:0 chain [chloroplast] + FA 16:1(7Z) chain [chloroplast] + TG backbone [chloroplast]. SLIME reaction, no gene assigned.
- [GL0301] TG(16:0_16:1(7Z)_16:1(7Z)) [plastoglobuli] → FA 16:0 chain [chloroplast] + 2 FA 16:1(7Z) chain [chloroplast] + TG backbone [chloroplast]. SLIME reaction, no gene assigned.
- [GL0301] TG(16:0/16:0/16:2(7Z,10Z)) [plastoglobuli] → 2 FA 16:0 chain [chloroplast] + FA 16:2(7Z,10Z) chain [chloroplast] + TG backbone [chloroplast]. SLIME reaction, no gene assigned.
- [GL0301] TG(16:0_16:1(7Z)_16:2(7Z,10Z)) [plastoglobuli] → FA 16:0 chain [chloroplast] + FA 16:1(7Z) chain [chloroplast] + FA 16:2(7Z,10Z) chain [chloroplast] + TG backbone [chloroplast]. SLIME reaction, no gene assigned.

Subsystem: SLIME pseudo reaction